One subsystem of Streptococcus gordonii str. Challis substr. CH1 (cgj-tang/MAMBO_MCMC_run), a genome-scale metabolic model of Streptococcus gordonii str. Challis substr. CH1: 6 reactions and 5 genes.
The model file names no subsystems; reactions are grouped by the subsystem or pathway that their identifiers have in BiGG, VMH, KEGG or MetaCyc, so a group may be only a fragment of its pathway.

1. diaminopimelate epimerase, EC 5.1.1.7
   LL-2,6-Diaminoheptanedioate <-> meso-2,6-Diaminoheptanedioate  (cytosol)

2. diaminopimelate decarboxylase, EC 4.1.1.20
   meso-2,6-Diaminoheptanedioate + H+ -> CO2 + L-lysinium(1+)  (cytosol)
   Genes: g.1638.peg.762

3. homoserine dehydrogenase (NADPH), EC 1.1.1.3
   L-homoserine + NADP+ <-> L-Aspartate 4-semialdehyde + H+ + NADPH  (cytosol)
   Genes: 467705.8.peg.770

4. aspartate-semialdehyde dehydrogenase, EC 1.2.1.11
   L-Aspartate 4-semialdehyde + NADP+ + phosphate <-> 4-Phospho-L-aspartate + H+ + NADPH  (cytosol)
   Genes: 467705.8.peg.1169

5. homoserine kinase, EC 2.7.1.39
   ATP + L-homoserine -> ADP + H+ + O-phosphonato-L-homoserine(2-)  (cytosol)
   Genes: 467705.8.peg.771

6. threonine synthase, EC 4.2.3.1
   H2O + O-phosphonato-L-homoserine(2-) -> phosphate + L-threonine  (cytosol)
   Genes: 467705.8.peg.140

Genes: 467705.8.peg.1169, g.1638.peg.762, 467705.8.peg.770, 467705.8.peg.771, 467705.8.peg.140

Subsystem: Threonine and Lysine Metabolism